PlantCoreMetabolism v1.3.0 (cropsinsilico/tissue-specific-FBA-models): inosine-5'-phosphatebiosynthesisII
Organism: an organism or community that the file does not name
5 reactions and 9 genes.

- H2CO3 + 0.46 5-PHOSPHORIBOSYL-5-AMINOIMIDAZOLE + 0.54 5-PHOSPHORIBOSYL-5-AMINOIMIDAZOLE => 0.88 PHOSPHORIBOSYL-CARBOXY-AMINOIMIDAZOLE + 0.34 H+ + H2O + 0.12 aPHOSPHORIBOSYL-CARBOXY-AMINOIMIDAZOLE in the plastid. AIRCARBOXY-RXN:Phosphoribosylaminoimidazole carboxylase (EC 4.1.1.21), encoded by Glyma.10G163700 or Glyma.20G226300.
- 0.88 PHOSPHORIBOSYL-CARBOXY-AMINOIMIDAZOLE + 0.9 ATP + 0.12 aPHOSPHORIBOSYL-CARBOXY-AMINOIMIDAZOLE + L-ASPARTATE + 0.1 aATP => P-RIBOSYL-4-SUCCCARB-AMINOIMIDAZOLE + 1.02 H+ + Pi + 0.8 ADP + 0.2 aADP in the plastid. SAICARSYN-RXN:Phosphoribosylaminoimidazole-succinocarboxamide synthetase (EC 6.3.2.6), encoded by Glyma.14G178900 or Glyma.02G211300.
- P-RIBOSYL-4-SUCCCARB-AMINOIMIDAZOLE => Fumarate + AICAR in the plastid. AICARSYN-RXN:Adenylosuccinate lyase (EC 4.3.2.2), encoded by Glyma.14G062500 or Glyma.10G247800 or Glyma.02G254000.
- 10-FORMYL-THF + AICAR => PHOSPHORIBOSYL-FORMAMIDO-CARBOXAMIDE + Tetrahydrofolate in the plastid. AICARTRANSFORM-RXN:Phosphoribosylaminoimidazolecarboxamide formyltransferase (EC 2.1.2.3), encoded by Glyma.04G133100 or Glyma.11G158400.
- PHOSPHORIBOSYL-FORMAMIDO-CARBOXAMIDE => H2O + IMP in the plastid. IMPCYCLOHYDROLASE-RXN:NIL (EC 3.5.4.10), encoded by Glyma.11G158400 or Glyma.04G133100.